Skeletal Muscle ['T3(81400)'] (ACabbia/tissueModels-distance): Methylglyoxal Metabolism
Organism: an organism or community that the file does not name
5 reactions and 6 genes.
The model file names no subsystems; reactions are grouped by the subsystem or pathway that their identifiers have in BiGG, VMH, KEGG or MetaCyc, so a group may be only a fragment of its pathway.

1. methylglyoxal synthase (MGSA), EC 4.2.3.3
   glycerone phosphate(2-) → methylglyoxal + phosphate  (cytoplasm)

2. aldose reductase (methylglyoxal) (ALR2), EC 1.1.1, 1.1.1.-
   H+ + methylglyoxal + NADPH(4-) → hydroxyacetone + NADP(3-)  (cytoplasm)
   Genes: HGNC:380 or HGNC:381 or HGNC:389

3. D-Lactaldehyde:NAD+ 1-oxidoreductase (LALDO2x), EC 1.1.1.78, 1.1.1.79
   H+ + methylglyoxal + NADH(2-) → (R)-lactaldehyde + NAD(1-)  (cytoplasm)
   Genes: HGNC:381

4. lactoylglutathione lyase (LGTHL), EC 4.4.1.5
   glutathionate(1-) + methylglyoxal → (R)-S-lactoylglutathionate(1-)  (cytoplasm)
   Genes: HGNC:4323

5. hydroxyacylglutathione hydrolase (GLYOX), EC 3.1.2.6
   H2O + (R)-S-lactoylglutathionate(1-) → glutathionate(1-) + H+ + (R)-lactate  (cytoplasm)
   Genes: HGNC:14177 or HGNC:4805